SGB_021 (petemeng/metagenomics-best-practices): L-leucine degradation V (oxidative Stickland reaction)
Organism: an organism or community that the file does not name
3 reactions and 1 gene.

- 2-Oxoglutarate + L-Leucine <=> L-Glutamate + 4MOP in the cytosol. L-Leucine:2-oxoglutarate aminotransferase (EC 2.6.1.6, 2.6.1.42), encoded by SGB_021__k141_32113_2. KEGG R01090; MetaNetX MNXR96229.
- 2-Oxoglutarate + L-Valine <=> L-Glutamate + 3-Methyl-2-oxobutanoate in the cytosol. L-Valine:2-oxoglutarate aminotransferase (EC 2.6.1.6, 2.6.1.42), encoded by SGB_021__k141_32113_2. KEGG R01214; MetaNetX MNXR96230.
- 2-Oxoglutarate + L-Isoleucine <=> L-Glutamate + 3MOP in the cytosol. L-Isoleucine:2-oxoglutarate aminotransferase (EC 2.6.1.6, 2.6.1.42), encoded by SGB_021__k141_32113_2. KEGG R02199; MetaNetX MNXR96228.